One subsystem of modelKMX_BGL (edkerk/pcSecYeastSpecies), a genome-scale metabolic model of an organism or community that the file does not name: 21465 reactions and 269 genes (part 57 of 97).
The model file names no subsystems; reactions are grouped by the subsystem or pathway that their identifiers have in BiGG, VMH, KEGG or MetaCyc, so a group may be only a fragment of its pathway.

11208. KLMA_50290 Signal peptidase
   H2O [cytoplasm] + KLMA 50290 translocate 3 [cytoplasm] => KLMA_50290 [endoplasmic reticulum] + KLMA_50290_sp [endoplasmic reticulum]

11209. KLMA_50290_ERNG_NG_OSTC_complex ER N-glycosylation
   8 Glucose(3)Mannose(9)GlucoseNAc(2)-PP-dolichol [endoplasmic reticulum] + KLMA_50290 [endoplasmic reticulum] => 8 dolichyl phosphate[endoplasmic reticulum] + KLMA_50290_G3M9 [endoplasmic reticulum]

11210. KLMA_50290_export sp to cytosol
   KLMA_50290_sp [endoplasmic reticulum] => KLMA 50290 sp [cytoplasm]

11211. KLMA_50290_M9_Survaliancecplx formation of misfoled protein_Yos9p_Hrd1p_Hrd3p
   8 Ubiquitin for Transfer [cytoplasm] + KLMA_50290_M9_misf_G5 [endoplasmic reticulum] => 8 Ubiquitin [cytoplasm] + KLMA 50290 M9 misf G6 [cytoplasm]

11212. KLMA 50290 M9 ERAD sec Dsk2p Rad23p Png1p Uba1p complex
   KLMA 50290 M9 misf G6 [cytoplasm] => 16 N-acetyl-alpha-D-glucosamine 1-phosphate [cytoplasm] + 56 D-mannose [endoplasmic reticulum] + KLMA 50290 misfolding [cytoplasm]

11213. KLMA 50290 M8 GNG G4 mature LDSV Arf1p Sec3p Sec5p Sec6p Sec8p Sec10p Sec15p Exo70p Exo84p Sec4p Chc1p Clc1p
   H2O [cytoplasm] + GTP [cytoplasm] + KLMA 50290 M8 GNG G4 mature[Golgi] [Golgi] => H+ [cytoplasm] + phosphate [cytoplasm] + GDP [cytoplasm] + KLMA_50290_folding [cell envelope]

11214. r_1222_5_complex_formation
   KLMA_50290_folding [cell envelope] => r 1222 5 complex [cytoplasm]

11215. r_1232_5_complex_formation
   KLMA_50290_folding [cell envelope] => r 1232 5 complex [cytoplasm]

11216. r_1234_5_complex_formation
   KLMA_50290_folding [cell envelope] => r 1234 5 complex [cytoplasm]

11217. r_1236_5_complex_formation
   KLMA_50290_folding [cell envelope] => r 1236 5 complex [cytoplasm]

11218. r_1240_5_complex_formation
   KLMA_50290_folding [cell envelope] => r 1240 5 complex [cytoplasm]

11219. r_1248_10_complex_formation
   KLMA_50290_folding [cell envelope] => r 1248 10 complex [cytoplasm]

11220. r_1260_10_complex_formation
   KLMA_50290_folding [cell envelope] => r 1260 10 complex [cytoplasm]

11221. r_1276_5_complex_formation
   KLMA_50290_folding [cell envelope] => r 1276 5 complex [cytoplasm]

11222. r_1277_5_complex_formation
   KLMA_50290_folding [cell envelope] => r 1277 5 complex [cytoplasm]

11223. r_1278_5_complex_formation
   KLMA_50290_folding [cell envelope] => r 1278 5 complex [cytoplasm]

11224. r_1288_5_complex_formation
   KLMA_50290_folding [cell envelope] => r 1288 5 complex [cytoplasm]

11225. r_1307_5_complex_formation
   KLMA_50290_folding [cell envelope] => r 1307 5 complex [cytoplasm]

11226. r_1308_5_complex_formation
   KLMA_50290_folding [cell envelope] => r 1308 5 complex [cytoplasm]

11227. Importing KLMA_50295 into n
   KLMA 50295 peptide [cytoplasm] => KLMA 50295 peptide [nucleus]

11228. export KLMA_50295 subunit from n
   KLMA 50295 subunit [nucleus] => KLMA 50295 subunit [cytoplasm]

11229. Importing KLMA_50297 into m
   KLMA 50297 peptide [cytoplasm] => KLMA 50297 peptide [mitochondrion]

11230. export KLMA_50297 subunit from m
   KLMA 50297 subunit [mitochondrion] => KLMA 50297 subunit [cytoplasm]

11231. Importing KLMA_50301 into m
   KLMA 50301 peptide [cytoplasm] => KLMA 50301 peptide [mitochondrion]

11232. export KLMA_50301 subunit from m
   KLMA 50301 subunit [mitochondrion] => KLMA 50301 subunit [cytoplasm]

11233. KLMA_50327 Signal peptidase
   H2O [cytoplasm] + KLMA 50327 translocate 3 [cytoplasm] => KLMA_50327 [endoplasmic reticulum] + KLMA_50327_sp [endoplasmic reticulum]

11234. KLMA_50327_OG_EROG_Pmt2p_Pmt5p_Pmt1p_Pmt6p_Pmt4p_Pmt3p_complex ER O-glycosylation
   dolichyl D-mannosyl phosphate [endoplasmic reticulum] + KLMA_50327 [endoplasmic reticulum] => dolichyl phosphate[endoplasmic reticulum] + KLMA_50327_OG_M1 [endoplasmic reticulum]

11235. KLMA_50327_OG_M1_ERNG_NG_OSTC_complex ER N-glycosylation
   5 Glucose(3)Mannose(9)GlucoseNAc(2)-PP-dolichol [endoplasmic reticulum] + KLMA_50327_OG_M1 [endoplasmic reticulum] => 5 dolichyl phosphate[endoplasmic reticulum] + KLMA_50327_OG_M1_G3M9 [endoplasmic reticulum]

11236. KLMA_50327_export sp to cytosol
   KLMA_50327_sp [endoplasmic reticulum] => KLMA 50327 sp [cytoplasm]

11237. KLMA_50327_OG_M1_M9_Survaliancecplx formation of misfoled protein_Yos9p_Hrd1p_Hrd3p
   8 Ubiquitin for Transfer [cytoplasm] + KLMA_50327_OG_M1_M9_misf_G5 [endoplasmic reticulum] => 8 Ubiquitin [cytoplasm] + KLMA 50327 OG M1 M9 misf G6 [cytoplasm]

11238. KLMA 50327 OG M1 M9 ERAD sec Dsk2p Rad23p Png1p Uba1p complex
   KLMA 50327 OG M1 M9 misf G6 [cytoplasm] => 10 N-acetyl-alpha-D-glucosamine 1-phosphate [cytoplasm] + 36 D-mannose [endoplasmic reticulum] + KLMA 50327 misfolding [cytoplasm]

11239. KLMA 50327 OG M1 M8 GNG G4 GOG G2 mature LDSV Arf1p Sec3p Sec5p Sec6p Sec8p Sec10p Sec15p Exo70p Exo84p Sec4p Chc1p Clc1p
   H2O [cytoplasm] + GTP [cytoplasm] + KLMA 50327 OG M1 M8 GNG G4 GOG G2 mature[Golgi] [Golgi] => H+ [cytoplasm] + phosphate [cytoplasm] + GDP [cytoplasm] + KLMA_50327_folding [cell envelope]

11240. r_1415_12_fwd_complex_formation
   KLMA_50327_folding [cell envelope] => r 1415 12 fwd complex [cytoplasm]

11241. r_1415_12_rvs_complex_formation
   KLMA_50327_folding [cell envelope] => r 1415 12 rvs complex [cytoplasm]

11242. r_1435_12_fwd_complex_formation
   KLMA_50327_folding [cell envelope] => r 1435 12 fwd complex [cytoplasm]

11243. r_1435_12_rvs_complex_formation
   KLMA_50327_folding [cell envelope] => r 1435 12 rvs complex [cytoplasm]

11244. r_1436_12_fwd_complex_formation
   KLMA_50327_folding [cell envelope] => r 1436 12 fwd complex [cytoplasm]

11245. r_1436_12_rvs_complex_formation
   KLMA_50327_folding [cell envelope] => r 1436 12 rvs complex [cytoplasm]

11246. r_1441_12_fwd_complex_formation
   KLMA_50327_folding [cell envelope] => r 1441 12 fwd complex [cytoplasm]

11247. r_1441_12_rvs_complex_formation
   KLMA_50327_folding [cell envelope] => r 1441 12 rvs complex [cytoplasm]

11248. r_1459_12_fwd_complex_formation
   KLMA_50327_folding [cell envelope] => r 1459 12 fwd complex [cytoplasm]

11249. r_1459_12_rvs_complex_formation
   KLMA_50327_folding [cell envelope] => r 1459 12 rvs complex [cytoplasm]

11250. r_1471_12_fwd_complex_formation
   KLMA_50327_folding [cell envelope] => r 1471 12 fwd complex [cytoplasm]

11251. r_1471_12_rvs_complex_formation
   KLMA_50327_folding [cell envelope] => r 1471 12 rvs complex [cytoplasm]

11252. r_1472_12_fwd_complex_formation
   KLMA_50327_folding [cell envelope] => r 1472 12 fwd complex [cytoplasm]

11253. r_1472_12_rvs_complex_formation
   KLMA_50327_folding [cell envelope] => r 1472 12 rvs complex [cytoplasm]

11254. r_1479_12_fwd_complex_formation
   KLMA_50327_folding [cell envelope] => r 1479 12 fwd complex [cytoplasm]

11255. r_1479_12_rvs_complex_formation
   KLMA_50327_folding [cell envelope] => r 1479 12 rvs complex [cytoplasm]

11256. r_1489_12_complex_formation
   KLMA_50327_folding [cell envelope] => r 1489 12 complex [cytoplasm]

11257. r_1490_14_fwd_complex_formation
   KLMA_50327_folding [cell envelope] => r 1490 14 fwd complex [cytoplasm]

11258. r_1490_14_rvs_complex_formation
   KLMA_50327_folding [cell envelope] => r 1490 14 rvs complex [cytoplasm]

11259. r_1492_7_fwd_complex_formation
   KLMA_50327_folding [cell envelope] => r 1492 7 fwd complex [cytoplasm]

11260. r_1492_7_rvs_complex_formation
   KLMA_50327_folding [cell envelope] => r 1492 7 rvs complex [cytoplasm]

11261. r_1493_12_fwd_complex_formation
   KLMA_50327_folding [cell envelope] => r 1493 12 fwd complex [cytoplasm]

11262. r_1493_12_rvs_complex_formation
   KLMA_50327_folding [cell envelope] => r 1493 12 rvs complex [cytoplasm]

11263. r_1494_12_fwd_complex_formation
   KLMA_50327_folding [cell envelope] => r 1494 12 fwd complex [cytoplasm]

11264. r_1494_12_rvs_complex_formation
   KLMA_50327_folding [cell envelope] => r 1494 12 rvs complex [cytoplasm]

11265. KLMA_50332_Post_translation_PSTA_sec_BIP_NEFS_complex
   15 ATP [cytoplasm] + 15 H2O [cytoplasm] + KLMA 50332 translocate 3 [cytoplasm] => 15 H+ [cytoplasm] + 15 ADP [cytoplasm] + 15 phosphate [cytoplasm] + KLMA_50332 [endoplasmic reticulum]

11266. KLMA_50332_Survaliancecplx formation of misfoled protein_Yos9p_Hrd1p_Hrd3p
   8 Ubiquitin for Transfer [cytoplasm] + KLMA_50332_misf_G5 [endoplasmic reticulum] => 8 Ubiquitin [cytoplasm] + KLMA 50332 misf G6 [cytoplasm]

11267. KLMA 50332 mature LDSV Arf1p Sec3p Sec5p Sec6p Sec8p Sec10p Sec15p Exo70p Exo84p Sec4p Chc1p Clc1p
   H2O [cytoplasm] + GTP [cytoplasm] + KLMA 50332 mature[Golgi] [Golgi] => H+ [cytoplasm] + phosphate [cytoplasm] + GDP [cytoplasm] + KLMA_50332_folding [cell envelope]

11268. r_1310_8_fwd_complex_formation
   KLMA_50332_folding [cell envelope] => r 1310 8 fwd complex [cytoplasm]

11269. r_1310_8_rvs_complex_formation
   KLMA_50332_folding [cell envelope] => r 1310 8 rvs complex [cytoplasm]

11270. r_1360_8_fwd_complex_formation
   KLMA_50332_folding [cell envelope] => r 1360 8 fwd complex [cytoplasm]

11271. r_1360_8_rvs_complex_formation
   KLMA_50332_folding [cell envelope] => r 1360 8 rvs complex [cytoplasm]

11272. r_1478_20_fwd_complex_formation
   KLMA_50332_folding [cell envelope] => r 1478 20 fwd complex [cytoplasm]

11273. r_1478_20_rvs_complex_formation
   KLMA_50332_folding [cell envelope] => r 1478 20 rvs complex [cytoplasm]

11274. Importing KLMA_50333 into m
   KLMA 50333 peptide [cytoplasm] => KLMA 50333 peptide [mitochondrion]

11275. export KLMA_50333 subunit from m
   KLMA 50333 subunit [mitochondrion] => KLMA 50333 subunit [cytoplasm]

11276. KLMA_50360_Post_translation_PSTA_sec_BIP_NEFS_complex
   14 ATP [cytoplasm] + 14 H2O [cytoplasm] + KLMA 50360 translocate 3 [cytoplasm] => 14 H+ [cytoplasm] + 14 ADP [cytoplasm] + 14 phosphate [cytoplasm] + KLMA_50360 [endoplasmic reticulum]

11277. KLMA_50360_Survaliancecplx formation of misfoled protein_Yos9p_Hrd1p_Hrd3p
   8 Ubiquitin for Transfer [cytoplasm] + KLMA_50360_misf_G5 [endoplasmic reticulum] => 8 Ubiquitin [cytoplasm] + KLMA 50360 misf G6 [cytoplasm]

11278. KLMA 50360 mature LDSV Arf1p Sec3p Sec5p Sec6p Sec8p Sec10p Sec15p Exo70p Exo84p Sec4p Chc1p Clc1p
   H2O [cytoplasm] + GTP [cytoplasm] + KLMA 50360 mature[Golgi] [Golgi] => H+ [cytoplasm] + phosphate [cytoplasm] + GDP [cytoplasm] + KLMA_50360_folding [cell envelope]

11279. r_1321_8_fwd_complex_formation
   KLMA_50360_folding [cell envelope] => r 1321 8 fwd complex [cytoplasm]

11280. r_1321_8_rvs_complex_formation
   KLMA_50360_folding [cell envelope] => r 1321 8 rvs complex [cytoplasm]

11281. r_1323_8_fwd_complex_formation
   KLMA_50360_folding [cell envelope] => r 1323 8 fwd complex [cytoplasm]

11282. r_1323_8_rvs_complex_formation
   KLMA_50360_folding [cell envelope] => r 1323 8 rvs complex [cytoplasm]

11283. r_1324_8_fwd_complex_formation
   KLMA_50360_folding [cell envelope] => r 1324 8 fwd complex [cytoplasm]

11284. r_1324_8_rvs_complex_formation
   KLMA_50360_folding [cell envelope] => r 1324 8 rvs complex [cytoplasm]

11285. r_1326_7_fwd_complex_formation
   KLMA_50360_folding [cell envelope] => r 1326 7 fwd complex [cytoplasm]

11286. r_1326_7_rvs_complex_formation
   KLMA_50360_folding [cell envelope] => r 1326 7 rvs complex [cytoplasm]

11287. r_1331_8_fwd_complex_formation
   KLMA_50360_folding [cell envelope] => r 1331 8 fwd complex [cytoplasm]

11288. r_1331_8_rvs_complex_formation
   KLMA_50360_folding [cell envelope] => r 1331 8 rvs complex [cytoplasm]

11289. r_1334_8_fwd_complex_formation
   KLMA_50360_folding [cell envelope] => r 1334 8 fwd complex [cytoplasm]

11290. r_1334_8_rvs_complex_formation
   KLMA_50360_folding [cell envelope] => r 1334 8 rvs complex [cytoplasm]

11291. r_1335_8_fwd_complex_formation
   KLMA_50360_folding [cell envelope] => r 1335 8 fwd complex [cytoplasm]

11292. r_1335_8_rvs_complex_formation
   KLMA_50360_folding [cell envelope] => r 1335 8 rvs complex [cytoplasm]

11293. r_1336_8_fwd_complex_formation
   KLMA_50360_folding [cell envelope] => r 1336 8 fwd complex [cytoplasm]

11294. r_1336_8_rvs_complex_formation
   KLMA_50360_folding [cell envelope] => r 1336 8 rvs complex [cytoplasm]

11295. r_1337_8_fwd_complex_formation
   KLMA_50360_folding [cell envelope] => r 1337 8 fwd complex [cytoplasm]

11296. r_1337_8_rvs_complex_formation
   KLMA_50360_folding [cell envelope] => r 1337 8 rvs complex [cytoplasm]

11297. r_1338_8_fwd_complex_formation
   KLMA_50360_folding [cell envelope] => r 1338 8 fwd complex [cytoplasm]

11298. r_1338_8_rvs_complex_formation
   KLMA_50360_folding [cell envelope] => r 1338 8 rvs complex [cytoplasm]

11299. r_1339_8_fwd_complex_formation
   KLMA_50360_folding [cell envelope] => r 1339 8 fwd complex [cytoplasm]

11300. r_1339_8_rvs_complex_formation
   KLMA_50360_folding [cell envelope] => r 1339 8 rvs complex [cytoplasm]

11301. r_1343_8_fwd_complex_formation
   KLMA_50360_folding [cell envelope] => r 1343 8 fwd complex [cytoplasm]

11302. r_1343_8_rvs_complex_formation
   KLMA_50360_folding [cell envelope] => r 1343 8 rvs complex [cytoplasm]

11303. r_1344_8_fwd_complex_formation
   KLMA_50360_folding [cell envelope] => r 1344 8 fwd complex [cytoplasm]

11304. r_1344_8_rvs_complex_formation
   KLMA_50360_folding [cell envelope] => r 1344 8 rvs complex [cytoplasm]

11305. r_1350_8_fwd_complex_formation
   KLMA_50360_folding [cell envelope] => r 1350 8 fwd complex [cytoplasm]

11306. r_1350_8_rvs_complex_formation
   KLMA_50360_folding [cell envelope] => r 1350 8 rvs complex [cytoplasm]

11307. r_1355_8_fwd_complex_formation
   KLMA_50360_folding [cell envelope] => r 1355 8 fwd complex [cytoplasm]

11308. r_1355_8_rvs_complex_formation
   KLMA_50360_folding [cell envelope] => r 1355 8 rvs complex [cytoplasm]

11309. r_1380_8_fwd_complex_formation
   KLMA_50360_folding [cell envelope] => r 1380 8 fwd complex [cytoplasm]

11310. r_1380_8_rvs_complex_formation
   KLMA_50360_folding [cell envelope] => r 1380 8 rvs complex [cytoplasm]

11311. r_1381_8_fwd_complex_formation
   KLMA_50360_folding [cell envelope] => r 1381 8 fwd complex [cytoplasm]

11312. r_1381_8_rvs_complex_formation
   KLMA_50360_folding [cell envelope] => r 1381 8 rvs complex [cytoplasm]

11313. r_1382_9_fwd_complex_formation
   KLMA_50360_folding [cell envelope] => r 1382 9 fwd complex [cytoplasm]

11314. r_1382_9_rvs_complex_formation
   KLMA_50360_folding [cell envelope] => r 1382 9 rvs complex [cytoplasm]

11315. r_1383_3_fwd_complex_formation
   KLMA_50360_folding [cell envelope] => r 1383 3 fwd complex [cytoplasm]

11316. r_1383_3_rvs_complex_formation
   KLMA_50360_folding [cell envelope] => r 1383 3 rvs complex [cytoplasm]

11317. r_1390_8_fwd_complex_formation
   KLMA_50360_folding [cell envelope] => r 1390 8 fwd complex [cytoplasm]

11318. r_1390_8_rvs_complex_formation
   KLMA_50360_folding [cell envelope] => r 1390 8 rvs complex [cytoplasm]

11319. r_1392_8_fwd_complex_formation
   KLMA_50360_folding [cell envelope] => r 1392 8 fwd complex [cytoplasm]

11320. r_1392_8_rvs_complex_formation
   KLMA_50360_folding [cell envelope] => r 1392 8 rvs complex [cytoplasm]

11321. r_1395_7_fwd_complex_formation
   KLMA_50360_folding [cell envelope] => r 1395 7 fwd complex [cytoplasm]

11322. r_1395_7_rvs_complex_formation
   KLMA_50360_folding [cell envelope] => r 1395 7 rvs complex [cytoplasm]

11323. r_1398_8_fwd_complex_formation
   KLMA_50360_folding [cell envelope] => r 1398 8 fwd complex [cytoplasm]

11324. r_1398_8_rvs_complex_formation
   KLMA_50360_folding [cell envelope] => r 1398 8 rvs complex [cytoplasm]

11325. r_1426_7_fwd_complex_formation
   KLMA_50360_folding [cell envelope] => r 1426 7 fwd complex [cytoplasm]

11326. r_1426_7_rvs_complex_formation
   KLMA_50360_folding [cell envelope] => r 1426 7 rvs complex [cytoplasm]

11327. r_1434_7_fwd_complex_formation
   KLMA_50360_folding [cell envelope] => r 1434 7 fwd complex [cytoplasm]

11328. r_1434_7_rvs_complex_formation
   KLMA_50360_folding [cell envelope] => r 1434 7 rvs complex [cytoplasm]

11329. KLMA_50361_Post_translation_PSTA_sec_BIP_NEFS_complex
   14 ATP [cytoplasm] + 14 H2O [cytoplasm] + KLMA 50361 translocate 3 [cytoplasm] => 14 H+ [cytoplasm] + 14 ADP [cytoplasm] + 14 phosphate [cytoplasm] + KLMA_50361 [endoplasmic reticulum]

11330. KLMA_50361_Survaliancecplx formation of misfoled protein_Yos9p_Hrd1p_Hrd3p
   8 Ubiquitin for Transfer [cytoplasm] + KLMA_50361_misf_G5 [endoplasmic reticulum] => 8 Ubiquitin [cytoplasm] + KLMA 50361 misf G6 [cytoplasm]

11331. KLMA 50361 mature LDSV Arf1p Sec3p Sec5p Sec6p Sec8p Sec10p Sec15p Exo70p Exo84p Sec4p Chc1p Clc1p
   H2O [cytoplasm] + GTP [cytoplasm] + KLMA 50361 mature[Golgi] [Golgi] => H+ [cytoplasm] + phosphate [cytoplasm] + GDP [cytoplasm] + KLMA_50361_folding [cell envelope]

11332. r_1321_9_fwd_complex_formation
   KLMA_50361_folding [cell envelope] => r 1321 9 fwd complex [cytoplasm]

11333. r_1321_9_rvs_complex_formation
   KLMA_50361_folding [cell envelope] => r 1321 9 rvs complex [cytoplasm]

11334. r_1323_9_fwd_complex_formation
   KLMA_50361_folding [cell envelope] => r 1323 9 fwd complex [cytoplasm]

11335. r_1323_9_rvs_complex_formation
   KLMA_50361_folding [cell envelope] => r 1323 9 rvs complex [cytoplasm]

11336. r_1324_9_fwd_complex_formation
   KLMA_50361_folding [cell envelope] => r 1324 9 fwd complex [cytoplasm]

11337. r_1324_9_rvs_complex_formation
   KLMA_50361_folding [cell envelope] => r 1324 9 rvs complex [cytoplasm]

11338. r_1326_8_fwd_complex_formation
   KLMA_50361_folding [cell envelope] => r 1326 8 fwd complex [cytoplasm]

11339. r_1326_8_rvs_complex_formation
   KLMA_50361_folding [cell envelope] => r 1326 8 rvs complex [cytoplasm]

11340. r_1331_9_fwd_complex_formation
   KLMA_50361_folding [cell envelope] => r 1331 9 fwd complex [cytoplasm]

11341. r_1331_9_rvs_complex_formation
   KLMA_50361_folding [cell envelope] => r 1331 9 rvs complex [cytoplasm]

11342. r_1334_9_fwd_complex_formation
   KLMA_50361_folding [cell envelope] => r 1334 9 fwd complex [cytoplasm]

11343. r_1334_9_rvs_complex_formation
   KLMA_50361_folding [cell envelope] => r 1334 9 rvs complex [cytoplasm]

11344. r_1335_9_fwd_complex_formation
   KLMA_50361_folding [cell envelope] => r 1335 9 fwd complex [cytoplasm]

11345. r_1335_9_rvs_complex_formation
   KLMA_50361_folding [cell envelope] => r 1335 9 rvs complex [cytoplasm]

11346. r_1336_9_fwd_complex_formation
   KLMA_50361_folding [cell envelope] => r 1336 9 fwd complex [cytoplasm]

11347. r_1336_9_rvs_complex_formation
   KLMA_50361_folding [cell envelope] => r 1336 9 rvs complex [cytoplasm]

11348. r_1337_9_fwd_complex_formation
   KLMA_50361_folding [cell envelope] => r 1337 9 fwd complex [cytoplasm]

11349. r_1337_9_rvs_complex_formation
   KLMA_50361_folding [cell envelope] => r 1337 9 rvs complex [cytoplasm]

11350. r_1338_9_fwd_complex_formation
   KLMA_50361_folding [cell envelope] => r 1338 9 fwd complex [cytoplasm]

11351. r_1338_9_rvs_complex_formation
   KLMA_50361_folding [cell envelope] => r 1338 9 rvs complex [cytoplasm]

11352. r_1339_9_fwd_complex_formation
   KLMA_50361_folding [cell envelope] => r 1339 9 fwd complex [cytoplasm]

11353. r_1339_9_rvs_complex_formation
   KLMA_50361_folding [cell envelope] => r 1339 9 rvs complex [cytoplasm]

11354. r_1343_9_fwd_complex_formation
   KLMA_50361_folding [cell envelope] => r 1343 9 fwd complex [cytoplasm]

11355. r_1343_9_rvs_complex_formation
   KLMA_50361_folding [cell envelope] => r 1343 9 rvs complex [cytoplasm]

11356. r_1344_9_fwd_complex_formation
   KLMA_50361_folding [cell envelope] => r 1344 9 fwd complex [cytoplasm]

11357. r_1344_9_rvs_complex_formation
   KLMA_50361_folding [cell envelope] => r 1344 9 rvs complex [cytoplasm]

11358. r_1350_9_fwd_complex_formation
   KLMA_50361_folding [cell envelope] => r 1350 9 fwd complex [cytoplasm]

11359. r_1350_9_rvs_complex_formation
   KLMA_50361_folding [cell envelope] => r 1350 9 rvs complex [cytoplasm]

11360. r_1355_9_fwd_complex_formation
   KLMA_50361_folding [cell envelope] => r 1355 9 fwd complex [cytoplasm]

11361. r_1355_9_rvs_complex_formation
   KLMA_50361_folding [cell envelope] => r 1355 9 rvs complex [cytoplasm]

11362. r_1380_9_fwd_complex_formation
   KLMA_50361_folding [cell envelope] => r 1380 9 fwd complex [cytoplasm]

11363. r_1380_9_rvs_complex_formation
   KLMA_50361_folding [cell envelope] => r 1380 9 rvs complex [cytoplasm]

11364. r_1381_9_fwd_complex_formation
   KLMA_50361_folding [cell envelope] => r 1381 9 fwd complex [cytoplasm]

11365. r_1381_9_rvs_complex_formation
   KLMA_50361_folding [cell envelope] => r 1381 9 rvs complex [cytoplasm]

11366. r_1382_10_fwd_complex_formation
   KLMA_50361_folding [cell envelope] => r 1382 10 fwd complex [cytoplasm]

11367. r_1382_10_rvs_complex_formation
   KLMA_50361_folding [cell envelope] => r 1382 10 rvs complex [cytoplasm]

11368. r_1383_4_fwd_complex_formation
   KLMA_50361_folding [cell envelope] => r 1383 4 fwd complex [cytoplasm]

11369. r_1383_4_rvs_complex_formation
   KLMA_50361_folding [cell envelope] => r 1383 4 rvs complex [cytoplasm]

11370. r_1390_9_fwd_complex_formation
   KLMA_50361_folding [cell envelope] => r 1390 9 fwd complex [cytoplasm]

11371. r_1390_9_rvs_complex_formation
   KLMA_50361_folding [cell envelope] => r 1390 9 rvs complex [cytoplasm]

11372. r_1392_9_fwd_complex_formation
   KLMA_50361_folding [cell envelope] => r 1392 9 fwd complex [cytoplasm]

11373. r_1392_9_rvs_complex_formation
   KLMA_50361_folding [cell envelope] => r 1392 9 rvs complex [cytoplasm]

11374. r_1395_8_fwd_complex_formation
   KLMA_50361_folding [cell envelope] => r 1395 8 fwd complex [cytoplasm]

11375. r_1395_8_rvs_complex_formation
   KLMA_50361_folding [cell envelope] => r 1395 8 rvs complex [cytoplasm]

11376. r_1398_9_fwd_complex_formation
   KLMA_50361_folding [cell envelope] => r 1398 9 fwd complex [cytoplasm]

11377. r_1398_9_rvs_complex_formation
   KLMA_50361_folding [cell envelope] => r 1398 9 rvs complex [cytoplasm]

11378. r_1426_8_fwd_complex_formation
   KLMA_50361_folding [cell envelope] => r 1426 8 fwd complex [cytoplasm]

11379. r_1426_8_rvs_complex_formation
   KLMA_50361_folding [cell envelope] => r 1426 8 rvs complex [cytoplasm]

11380. r_1434_8_fwd_complex_formation
   KLMA_50361_folding [cell envelope] => r 1434 8 fwd complex [cytoplasm]

11381. r_1434_8_rvs_complex_formation
   KLMA_50361_folding [cell envelope] => r 1434 8 rvs complex [cytoplasm]

11382. KLMA_50362 Signal peptidase
   H2O [cytoplasm] + KLMA 50362 translocate 3 [cytoplasm] => KLMA_50362 [endoplasmic reticulum] + KLMA_50362_sp [endoplasmic reticulum]

11383. KLMA_50362_export sp to cytosol
   KLMA_50362_sp [endoplasmic reticulum] => KLMA 50362 sp [cytoplasm]

11384. KLMA_50362_Survaliancecplx formation of misfoled protein_Yos9p_Hrd1p_Hrd3p
   8 Ubiquitin for Transfer [cytoplasm] + KLMA_50362_misf_G5 [endoplasmic reticulum] => 8 Ubiquitin [cytoplasm] + KLMA 50362 misf G6 [cytoplasm]

11385. KLMA 50362 mature LDSV Arf1p Sec3p Sec5p Sec6p Sec8p Sec10p Sec15p Exo70p Exo84p Sec4p Chc1p Clc1p
   H2O [cytoplasm] + GTP [cytoplasm] + KLMA 50362 mature[Golgi] [Golgi] => H+ [cytoplasm] + phosphate [cytoplasm] + GDP [cytoplasm] + KLMA_50362_folding [cell envelope]

11386. r_1321_10_fwd_complex_formation
   KLMA_50362_folding [cell envelope] => r 1321 10 fwd complex [cytoplasm]

11387. r_1321_10_rvs_complex_formation
   KLMA_50362_folding [cell envelope] => r 1321 10 rvs complex [cytoplasm]

11388. r_1323_10_fwd_complex_formation
   KLMA_50362_folding [cell envelope] => r 1323 10 fwd complex [cytoplasm]

11389. r_1323_10_rvs_complex_formation
   KLMA_50362_folding [cell envelope] => r 1323 10 rvs complex [cytoplasm]

11390. r_1324_10_fwd_complex_formation
   KLMA_50362_folding [cell envelope] => r 1324 10 fwd complex [cytoplasm]

11391. r_1324_10_rvs_complex_formation
   KLMA_50362_folding [cell envelope] => r 1324 10 rvs complex [cytoplasm]

11392. r_1326_9_fwd_complex_formation
   KLMA_50362_folding [cell envelope] => r 1326 9 fwd complex [cytoplasm]

11393. r_1326_9_rvs_complex_formation
   KLMA_50362_folding [cell envelope] => r 1326 9 rvs complex [cytoplasm]

11394. r_1331_10_fwd_complex_formation
   KLMA_50362_folding [cell envelope] => r 1331 10 fwd complex [cytoplasm]

11395. r_1331_10_rvs_complex_formation
   KLMA_50362_folding [cell envelope] => r 1331 10 rvs complex [cytoplasm]

11396. r_1334_10_fwd_complex_formation
   KLMA_50362_folding [cell envelope] => r 1334 10 fwd complex [cytoplasm]

11397. r_1334_10_rvs_complex_formation
   KLMA_50362_folding [cell envelope] => r 1334 10 rvs complex [cytoplasm]

11398. r_1335_10_fwd_complex_formation
   KLMA_50362_folding [cell envelope] => r 1335 10 fwd complex [cytoplasm]

11399. r_1335_10_rvs_complex_formation
   KLMA_50362_folding [cell envelope] => r 1335 10 rvs complex [cytoplasm]

11400. r_1336_10_fwd_complex_formation
   KLMA_50362_folding [cell envelope] => r 1336 10 fwd complex [cytoplasm]

11401. r_1336_10_rvs_complex_formation
   KLMA_50362_folding [cell envelope] => r 1336 10 rvs complex [cytoplasm]

11402. r_1337_10_fwd_complex_formation
   KLMA_50362_folding [cell envelope] => r 1337 10 fwd complex [cytoplasm]

11403. r_1337_10_rvs_complex_formation
   KLMA_50362_folding [cell envelope] => r 1337 10 rvs complex [cytoplasm]

11404. r_1338_10_fwd_complex_formation
   KLMA_50362_folding [cell envelope] => r 1338 10 fwd complex [cytoplasm]

11405. r_1338_10_rvs_complex_formation
   KLMA_50362_folding [cell envelope] => r 1338 10 rvs complex [cytoplasm]

11406. r_1339_10_fwd_complex_formation
   KLMA_50362_folding [cell envelope] => r 1339 10 fwd complex [cytoplasm]

11407. r_1339_10_rvs_complex_formation
   KLMA_50362_folding [cell envelope] => r 1339 10 rvs complex [cytoplasm]

11408. r_1343_10_fwd_complex_formation
   KLMA_50362_folding [cell envelope] => r 1343 10 fwd complex [cytoplasm]

11409. r_1343_10_rvs_complex_formation
   KLMA_50362_folding [cell envelope] => r 1343 10 rvs complex [cytoplasm]

11410. r_1344_10_fwd_complex_formation
   KLMA_50362_folding [cell envelope] => r 1344 10 fwd complex [cytoplasm]

11411. r_1344_10_rvs_complex_formation
   KLMA_50362_folding [cell envelope] => r 1344 10 rvs complex [cytoplasm]

11412. r_1350_10_fwd_complex_formation
   KLMA_50362_folding [cell envelope] => r 1350 10 fwd complex [cytoplasm]

11413. r_1350_10_rvs_complex_formation
   KLMA_50362_folding [cell envelope] => r 1350 10 rvs complex [cytoplasm]

11414. r_1355_10_fwd_complex_formation
   KLMA_50362_folding [cell envelope] => r 1355 10 fwd complex [cytoplasm]

11415. r_1355_10_rvs_complex_formation
   KLMA_50362_folding [cell envelope] => r 1355 10 rvs complex [cytoplasm]

11416. r_1380_10_fwd_complex_formation
   KLMA_50362_folding [cell envelope] => r 1380 10 fwd complex [cytoplasm]

11417. r_1380_10_rvs_complex_formation
   KLMA_50362_folding [cell envelope] => r 1380 10 rvs complex [cytoplasm]

11418. r_1381_10_fwd_complex_formation
   KLMA_50362_folding [cell envelope] => r 1381 10 fwd complex [cytoplasm]

11419. r_1381_10_rvs_complex_formation
   KLMA_50362_folding [cell envelope] => r 1381 10 rvs complex [cytoplasm]

11420. r_1382_11_fwd_complex_formation
   KLMA_50362_folding [cell envelope] => r 1382 11 fwd complex [cytoplasm]

11421. r_1382_11_rvs_complex_formation
   KLMA_50362_folding [cell envelope] => r 1382 11 rvs complex [cytoplasm]

11422. r_1383_5_fwd_complex_formation
   KLMA_50362_folding [cell envelope] => r 1383 5 fwd complex [cytoplasm]

11423. r_1383_5_rvs_complex_formation
   KLMA_50362_folding [cell envelope] => r 1383 5 rvs complex [cytoplasm]

11424. r_1390_10_fwd_complex_formation
   KLMA_50362_folding [cell envelope] => r 1390 10 fwd complex [cytoplasm]

11425. r_1390_10_rvs_complex_formation
   KLMA_50362_folding [cell envelope] => r 1390 10 rvs complex [cytoplasm]

11426. r_1392_10_fwd_complex_formation
   KLMA_50362_folding [cell envelope] => r 1392 10 fwd complex [cytoplasm]

11427. r_1392_10_rvs_complex_formation
   KLMA_50362_folding [cell envelope] => r 1392 10 rvs complex [cytoplasm]

11428. r_1395_9_fwd_complex_formation
   KLMA_50362_folding [cell envelope] => r 1395 9 fwd complex [cytoplasm]

11429. r_1395_9_rvs_complex_formation
   KLMA_50362_folding [cell envelope] => r 1395 9 rvs complex [cytoplasm]

11430. r_1398_10_fwd_complex_formation
   KLMA_50362_folding [cell envelope] => r 1398 10 fwd complex [cytoplasm]

11431. r_1398_10_rvs_complex_formation
   KLMA_50362_folding [cell envelope] => r 1398 10 rvs complex [cytoplasm]

11432. r_1426_9_fwd_complex_formation
   KLMA_50362_folding [cell envelope] => r 1426 9 fwd complex [cytoplasm]

11433. r_1426_9_rvs_complex_formation
   KLMA_50362_folding [cell envelope] => r 1426 9 rvs complex [cytoplasm]

11434. r_1434_9_fwd_complex_formation
   KLMA_50362_folding [cell envelope] => r 1434 9 fwd complex [cytoplasm]

11435. r_1434_9_rvs_complex_formation
   KLMA_50362_folding [cell envelope] => r 1434 9 rvs complex [cytoplasm]

11436. KLMA_50363_Post_translation_PSTA_sec_BIP_NEFS_complex
   14 ATP [cytoplasm] + 14 H2O [cytoplasm] + KLMA 50363 translocate 3 [cytoplasm] => 14 H+ [cytoplasm] + 14 ADP [cytoplasm] + 14 phosphate [cytoplasm] + KLMA_50363 [endoplasmic reticulum]

11437. KLMA_50363_Survaliancecplx formation of misfoled protein_Yos9p_Hrd1p_Hrd3p
   8 Ubiquitin for Transfer [cytoplasm] + KLMA_50363_misf_G5 [endoplasmic reticulum] => 8 Ubiquitin [cytoplasm] + KLMA 50363 misf G6 [cytoplasm]

11438. KLMA 50363 mature LDSV Arf1p Sec3p Sec5p Sec6p Sec8p Sec10p Sec15p Exo70p Exo84p Sec4p Chc1p Clc1p
   H2O [cytoplasm] + GTP [cytoplasm] + KLMA 50363 mature[Golgi] [Golgi] => H+ [cytoplasm] + phosphate [cytoplasm] + GDP [cytoplasm] + KLMA_50363_folding [cell envelope]

11439. r_1321_19_fwd_complex_formation
   KLMA_50363_folding [cell envelope] => r 1321 19 fwd complex [cytoplasm]

11440. r_1321_19_rvs_complex_formation
   KLMA_50363_folding [cell envelope] => r 1321 19 rvs complex [cytoplasm]

11441. r_1323_19_fwd_complex_formation
   KLMA_50363_folding [cell envelope] => r 1323 19 fwd complex [cytoplasm]

11442. r_1323_19_rvs_complex_formation
   KLMA_50363_folding [cell envelope] => r 1323 19 rvs complex [cytoplasm]

11443. r_1324_19_fwd_complex_formation
   KLMA_50363_folding [cell envelope] => r 1324 19 fwd complex [cytoplasm]

11444. r_1324_19_rvs_complex_formation
   KLMA_50363_folding [cell envelope] => r 1324 19 rvs complex [cytoplasm]

11445. r_1326_12_fwd_complex_formation
   KLMA_50363_folding [cell envelope] => r 1326 12 fwd complex [cytoplasm]

11446. r_1326_12_rvs_complex_formation
   KLMA_50363_folding [cell envelope] => r 1326 12 rvs complex [cytoplasm]

11447. r_1331_19_fwd_complex_formation
   KLMA_50363_folding [cell envelope] => r 1331 19 fwd complex [cytoplasm]

11448. r_1331_19_rvs_complex_formation
   KLMA_50363_folding [cell envelope] => r 1331 19 rvs complex [cytoplasm]

11449. r_1334_19_fwd_complex_formation
   KLMA_50363_folding [cell envelope] => r 1334 19 fwd complex [cytoplasm]

11450. r_1334_19_rvs_complex_formation
   KLMA_50363_folding [cell envelope] => r 1334 19 rvs complex [cytoplasm]

11451. r_1335_19_fwd_complex_formation
   KLMA_50363_folding [cell envelope] => r 1335 19 fwd complex [cytoplasm]

11452. r_1335_19_rvs_complex_formation
   KLMA_50363_folding [cell envelope] => r 1335 19 rvs complex [cytoplasm]

11453. r_1336_19_fwd_complex_formation
   KLMA_50363_folding [cell envelope] => r 1336 19 fwd complex [cytoplasm]

11454. r_1336_19_rvs_complex_formation
   KLMA_50363_folding [cell envelope] => r 1336 19 rvs complex [cytoplasm]

11455. r_1337_19_fwd_complex_formation
   KLMA_50363_folding [cell envelope] => r 1337 19 fwd complex [cytoplasm]

11456. r_1337_19_rvs_complex_formation
   KLMA_50363_folding [cell envelope] => r 1337 19 rvs complex [cytoplasm]

11457. r_1338_19_fwd_complex_formation
   KLMA_50363_folding [cell envelope] => r 1338 19 fwd complex [cytoplasm]

11458. r_1338_19_rvs_complex_formation
   KLMA_50363_folding [cell envelope] => r 1338 19 rvs complex [cytoplasm]

11459. r_1339_19_fwd_complex_formation
   KLMA_50363_folding [cell envelope] => r 1339 19 fwd complex [cytoplasm]

11460. r_1339_19_rvs_complex_formation
   KLMA_50363_folding [cell envelope] => r 1339 19 rvs complex [cytoplasm]

11461. r_1343_19_fwd_complex_formation
   KLMA_50363_folding [cell envelope] => r 1343 19 fwd complex [cytoplasm]

11462. r_1343_19_rvs_complex_formation
   KLMA_50363_folding [cell envelope] => r 1343 19 rvs complex [cytoplasm]

11463. r_1344_19_fwd_complex_formation
   KLMA_50363_folding [cell envelope] => r 1344 19 fwd complex [cytoplasm]

11464. r_1344_19_rvs_complex_formation
   KLMA_50363_folding [cell envelope] => r 1344 19 rvs complex [cytoplasm]

11465. r_1350_19_fwd_complex_formation
   KLMA_50363_folding [cell envelope] => r 1350 19 fwd complex [cytoplasm]

11466. r_1350_19_rvs_complex_formation
   KLMA_50363_folding [cell envelope] => r 1350 19 rvs complex [cytoplasm]

11467. r_1355_19_fwd_complex_formation
   KLMA_50363_folding [cell envelope] => r 1355 19 fwd complex [cytoplasm]

11468. r_1355_19_rvs_complex_formation
   KLMA_50363_folding [cell envelope] => r 1355 19 rvs complex [cytoplasm]

11469. r_1380_17_fwd_complex_formation
   KLMA_50363_folding [cell envelope] => r 1380 17 fwd complex [cytoplasm]

11470. r_1380_17_rvs_complex_formation
   KLMA_50363_folding [cell envelope] => r 1380 17 rvs complex [cytoplasm]

11471. r_1381_17_fwd_complex_formation
   KLMA_50363_folding [cell envelope] => r 1381 17 fwd complex [cytoplasm]

11472. r_1381_17_rvs_complex_formation
   KLMA_50363_folding [cell envelope] => r 1381 17 rvs complex [cytoplasm]

11473. r_1382_20_fwd_complex_formation
   KLMA_50363_folding [cell envelope] => r 1382 20 fwd complex [cytoplasm]

11474. r_1382_20_rvs_complex_formation
   KLMA_50363_folding [cell envelope] => r 1382 20 rvs complex [cytoplasm]

11475. r_1383_8_fwd_complex_formation
   KLMA_50363_folding [cell envelope] => r 1383 8 fwd complex [cytoplasm]

11476. r_1383_8_rvs_complex_formation
   KLMA_50363_folding [cell envelope] => r 1383 8 rvs complex [cytoplasm]

11477. r_1390_19_fwd_complex_formation
   KLMA_50363_folding [cell envelope] => r 1390 19 fwd complex [cytoplasm]

11478. r_1390_19_rvs_complex_formation
   KLMA_50363_folding [cell envelope] => r 1390 19 rvs complex [cytoplasm]

11479. r_1392_13_fwd_complex_formation
   KLMA_50363_folding [cell envelope] => r 1392 13 fwd complex [cytoplasm]

11480. r_1392_13_rvs_complex_formation
   KLMA_50363_folding [cell envelope] => r 1392 13 rvs complex [cytoplasm]

11481. r_1395_12_fwd_complex_formation
   KLMA_50363_folding [cell envelope] => r 1395 12 fwd complex [cytoplasm]

11482. r_1395_12_rvs_complex_formation
   KLMA_50363_folding [cell envelope] => r 1395 12 rvs complex [cytoplasm]

11483. r_1398_19_fwd_complex_formation
   KLMA_50363_folding [cell envelope] => r 1398 19 fwd complex [cytoplasm]

11484. r_1398_19_rvs_complex_formation
   KLMA_50363_folding [cell envelope] => r 1398 19 rvs complex [cytoplasm]

11485. r_1426_12_fwd_complex_formation
   KLMA_50363_folding [cell envelope] => r 1426 12 fwd complex [cytoplasm]

11486. r_1426_12_rvs_complex_formation
   KLMA_50363_folding [cell envelope] => r 1426 12 rvs complex [cytoplasm]

11487. r_1434_12_fwd_complex_formation
   KLMA_50363_folding [cell envelope] => r 1434 12 fwd complex [cytoplasm]

11488. r_1434_12_rvs_complex_formation
   KLMA_50363_folding [cell envelope] => r 1434 12 rvs complex [cytoplasm]

11489. KLMA_50364_Post_translation_PSTA_sec_BIP_NEFS_complex
   14 ATP [cytoplasm] + 14 H2O [cytoplasm] + KLMA 50364 translocate 3 [cytoplasm] => 14 H+ [cytoplasm] + 14 ADP [cytoplasm] + 14 phosphate [cytoplasm] + KLMA_50364 [endoplasmic reticulum]

11490. KLMA_50364_Survaliancecplx formation of misfoled protein_Yos9p_Hrd1p_Hrd3p
   8 Ubiquitin for Transfer [cytoplasm] + KLMA_50364_misf_G5 [endoplasmic reticulum] => 8 Ubiquitin [cytoplasm] + KLMA 50364 misf G6 [cytoplasm]

11491. KLMA 50364 mature LDSV Arf1p Sec3p Sec5p Sec6p Sec8p Sec10p Sec15p Exo70p Exo84p Sec4p Chc1p Clc1p
   H2O [cytoplasm] + GTP [cytoplasm] + KLMA 50364 mature[Golgi] [Golgi] => H+ [cytoplasm] + phosphate [cytoplasm] + GDP [cytoplasm] + KLMA_50364_folding [cell envelope]

11492. r_1321_20_fwd_complex_formation
   KLMA_50364_folding [cell envelope] => r 1321 20 fwd complex [cytoplasm]

11493. r_1321_20_rvs_complex_formation
   KLMA_50364_folding [cell envelope] => r 1321 20 rvs complex [cytoplasm]

11494. r_1323_20_fwd_complex_formation
   KLMA_50364_folding [cell envelope] => r 1323 20 fwd complex [cytoplasm]

11495. r_1323_20_rvs_complex_formation
   KLMA_50364_folding [cell envelope] => r 1323 20 rvs complex [cytoplasm]

11496. r_1324_20_fwd_complex_formation
   KLMA_50364_folding [cell envelope] => r 1324 20 fwd complex [cytoplasm]

11497. r_1324_20_rvs_complex_formation
   KLMA_50364_folding [cell envelope] => r 1324 20 rvs complex [cytoplasm]

11498. r_1326_13_fwd_complex_formation
   KLMA_50364_folding [cell envelope] => r 1326 13 fwd complex [cytoplasm]

11499. r_1326_13_rvs_complex_formation
   KLMA_50364_folding [cell envelope] => r 1326 13 rvs complex [cytoplasm]

11500. r_1331_20_fwd_complex_formation
   KLMA_50364_folding [cell envelope] => r 1331 20 fwd complex [cytoplasm]

11501. r_1331_20_rvs_complex_formation
   KLMA_50364_folding [cell envelope] => r 1331 20 rvs complex [cytoplasm]

11502. r_1334_20_fwd_complex_formation
   KLMA_50364_folding [cell envelope] => r 1334 20 fwd complex [cytoplasm]

11503. r_1334_20_rvs_complex_formation
   KLMA_50364_folding [cell envelope] => r 1334 20 rvs complex [cytoplasm]

11504. r_1335_20_fwd_complex_formation
   KLMA_50364_folding [cell envelope] => r 1335 20 fwd complex [cytoplasm]

11505. r_1335_20_rvs_complex_formation
   KLMA_50364_folding [cell envelope] => r 1335 20 rvs complex [cytoplasm]

11506. r_1336_20_fwd_complex_formation
   KLMA_50364_folding [cell envelope] => r 1336 20 fwd complex [cytoplasm]

11507. r_1336_20_rvs_complex_formation
   KLMA_50364_folding [cell envelope] => r 1336 20 rvs complex [cytoplasm]

11508. r_1337_20_fwd_complex_formation
   KLMA_50364_folding [cell envelope] => r 1337 20 fwd complex [cytoplasm]

11509. r_1337_20_rvs_complex_formation
   KLMA_50364_folding [cell envelope] => r 1337 20 rvs complex [cytoplasm]

Subsystem: Transport